Path2Models BMID000000141550: Methane metabolism
Organism: Carboxydothermus hydrogenoformans (strain Z-2901 / DSM 6008)
27 reactions and 61 genes.
The model assigns no subsystems; reactions are grouped by the KEGG pathway of their KEGG reaction, so a group may be only a fragment of its pathway. Arrows are two-way because the pipeline did not curate directions.

reaction | equation | compartment | EC | gene rule | PMID
D-fructose-1,6-bisphosphate D-glyceraldehyde-3-phosphate-lyase (glycerone-phosphate-forming) | D-fructofuranose 1,6-bisphosphate(4-) <=> D-glyceraldehyde 3-phosphate + glycerone phosphate | intracellular | 4.1.2.13 | CHY_0128 or CHY_1039 or MetaCyc_GJCN_128_MONOMER | -
ATP:D-fructose-6-phosphate 1-phosphotransferase | H(+) + D-fructofuranose 1,6-bisphosphate(4-) + ADP <=> ATP + beta-D-fructofuranose 6-phosphate(2-) | intracellular | 2.7.1.11 | CHY_1143 or CHY_1349 or CHY_0787 or CHY_1039 or MetaCyc_GJCN_1348_MONOMER or MetaCyc_GJCN_1142_MONOMER | -
D-Fructose-1,6-bisphosphate 1-phosphohydrolase | H2O + D-fructofuranose 1,6-bisphosphate(4-) <=> beta-D-fructofuranose 6-phosphate(2-) + phosphate | intracellular | 3.1.3.11 | CHY_0787 or CHY_1039 or CHY_1143 or CHY_1349 or MetaCyc_GJCN_787_MONOMER | -
acetyl-CoA:phosphate acetyltransferase | CoA + acetyl phosphate(2-) <=> acetyl-CoA(4-) + phosphate | intracellular | 2.3.1.8 | CHY_1456 or MetaCyc_GJCN_1455_MONOMER | -
Acetate:CoA ligase (AMP-forming) | diphosphate(3-) + AMP + acetyl-CoA(4-) <=> CoA + acetate + ATP | intracellular | 6.2.1.1 | CHY_0249 or CHY_0572 or CHY_0659 or CHY_0264 or MetaCyc_GJCN_573_MONOMER or MetaCyc_GJCN_250_MONOMER or MetaCyc_GJCN_659_MONOMER | -
ATP:acetate phosphotransferase | acetyl phosphate(2-) + ADP <=> acetate + ATP | intracellular | 2.7.2.1, 2.7.2.15 | CHY_1455 or MetaCyc_GJCN_1454_MONOMER | -
carbon monoxide dehydrogenase/acetyl-CoA synthase (CODH/ACS) | H(+) + acetyl-CoA(4-) + 5,6,7,8-tetrahydromethanopterin(3-) <=> CoA + 5-methyl-5,6,7,8-tetrahydromethanopterin + carbon monoxide(1+) | intracellular | 1.2.7.4, 1.2.99.2, 2.1.1.245, 2.3.1.-, 2.3.1.169 | CHY_1223 or CHY_1226 or CHY_0034 or CHY_0085 or CHY_0690 or CHY_0691 or CHY_0735 or CHY_0736 or CHY_1824 or CHY_1825 or CHY_1222 | -
carbon-monoxide,water:ferredoxin oxidoreductase | CO(2) + reduced ferredoxin <=> oxidized ferredoxin + H2O + carbon monoxide(1+) | intracellular | 1.2.7.4 | CHY_0034 or CHY_0085 or CHY_0690 or CHY_0691 or CHY_0735 or CHY_0736 or CHY_1824 or CHY_1825 | -
pyruvate:ferredoxin 2-oxidoreductase (CoA-acetylating) | H(+) + CO(2) + reduced ferredoxin + acetyl-CoA(4-) <=> CoA + oxidized ferredoxin + pyruvate | intracellular | 1.2.7.-, 1.2.7.1 | CHY_0713 | -
ATP:pyruvate,water phosphotransferase | H2O + pyruvate + ATP <=> 2 H(+) + AMP + phosphoenolpyruvate + phosphate | intracellular | 2.7.9.2 | CHY_1144 or MetaCyc_GJCN_444_MONOMER | -
2-phospho-D-glycerate hydro-lyase (phosphoenolpyruvate-forming) | H2O + phosphoenolpyruvate <=> 2-phospho-D-glycerate | intracellular | 4.2.1.11 | CHY_0284 or MetaCyc_GJCN_285_MONOMER | -
2-Phospho-D-glycerate 2,3-phosphomutase | 3-phospho-D-glycerate <=> 2-phospho-D-glycerate | intracellular | 5.4.2.1, 5.4.2.4 | CHY_0283 or MetaCyc_GJCN_284_MONOMER | -
Hydrogen:Coenzyme F420 oxidoreductase | H(+) + reduced coenzyme F420 <=> H(+) + coenzyme gamma-F420-2(4-) + H2 | intracellular | 1.12.98.1 | CHY_1362 or MetaCyc_GJCN_1361_MONOMER | -
Coenzyme B:coenzyme M:methanophenazine oxidoreductase | methanophenazine + coenzyme M + Coenzyme B <=> CoM-S-S-CoB(4-) + dihydromethanophenazine | intracellular | 1.8.98.1 | CHY_0927 or CHY_0929 or CHY_0930 | -
(R)-2-phospho-3-sulfolactate phosphohydrolase | (2R)-2-O-phosphonato-3-sulfonatolactate(4-) + H2O <=> (R)-3-sulfolactate + phosphate | intracellular | 3.1.3.71 | CHY_1042 or MetaCyc_GJCN_1041_MONOMER | -
O-phospho-L-serine phosphohydrolase | H2O + O-phospho-L-serine <=> L-serine + phosphate | intracellular | 3.1.3.2, 3.1.3.26, 3.1.3.3, 3.1.3.8 | - | -
5,10-Methylenetetrahydrofolate:glycine hydroxymethyltransferase | (6R)-5,10-methylenetetrahydrofolate + H2O + glycine <=> L-serine + (6S)-5,6,7,8-tetrahydrofolate | intracellular | 2.1.2.1 | CHY_2557 or CHY_0489 or MetaCyc_GJCN_2556_MONOMER | -
5,10-methylenetetrahydromethanopterin:glycine hydroxymethyltransferase | H2O + glycine + 5,10-methylenetetrahydromethanopterin(3-) <=> L-serine + 5,6,7,8-tetrahydromethanopterin(3-) | intracellular | 2.1.2.-, 2.1.2.1 | CHY_2557 | -
L-Serine:glyoxylate aminotransferase | L-serine + glyoxylate <=> glycine + 3-hydroxypyruvate | intracellular | 2.6.1.45 | CHY_2557 | -
3-Phosphoserine:2-oxoglutarate aminotransferase | 2-oxoglutarate + O-phospho-L-serine <=> 3-phospho-hydroxypyruvate + L-glutamate | intracellular | 2.6.1.52 | MetaCyc_GJCN_2697_MONOMER | -
3-Phospho-D-glycerate:NAD+ 2-oxidoreductase | H(+) + NADH(2-) + 3-phospho-hydroxypyruvate <=> 3-phospho-D-glycerate + NAD(+) | intracellular | 1.1.1.95 | CHY_2698 or MetaCyc_GJCN_2696_MONOMER | -
Formate:NAD+ oxidoreductase | formate + NAD(+) <=> NADH(2-) + CO(2) | intracellular | 1.2.1.2 | CHY_0793 or CHY_0794 or CHY_0795 or CHY_0733 or MetaCyc_GJCN_796_MONOMER or MetaCyc_GJCN_733_MONOMER or MetaCyc_GJCN_793_MONOMER or MetaCyc_GJCN_794_MONOMER or MetaCyc_GJCN_795_MONOMER | -
formate:NADP+ oxidoreductase | formate + NADP(+) <=> CO(2) + NADPH | intracellular | 1.2.1.2, 1.2.1.43 | CHY_0733 or CHY_0793 or CHY_0794 or CHY_0795 or MetaCyc_GJCN_796_MONOMER | -
Formylmethanofuran:(acceptor) oxidoreductase | 4 H(+) + methanofuranate(4-) + CO(2) + AH2 <=> N-formylmethanofuran(5-) + H2O + an oxidized electron acceptor | intracellular | 1.2.99.5 | CHY_2194 | -
R08060 | N-formylmethanofuran(5-) + H2O <=> methanofuranate(4-) + formate | intracellular | 1.2.99.5 | CHY_2194 | -
(S)-malate:NAD+ oxidoreductase | H(+) + NADH(2-) + oxaloacetate <=> NAD(+) + (S)-malate | intracellular | 1.1.1.299, 1.1.1.37, 1.1.1.38 | - | -
S-(hydroxymethyl)glutathione synthase | formaldehyde + glutathione <=> S-(hydroxymethyl)glutathione(1-) | intracellular | 4.4.1.22 | - | -

Genes: CHY_0128, CHY_1039, MetaCyc_GJCN_128_MONOMER, CHY_0284, MetaCyc_GJCN_285_MONOMER, CHY_0283, MetaCyc_GJCN_284_MONOMER, CHY_1143, CHY_1349, CHY_0787, MetaCyc_GJCN_1348_MONOMER, MetaCyc_GJCN_1142_MONOMER, MetaCyc_GJCN_787_MONOMER, CHY_0249, CHY_0572, CHY_0659, CHY_0264, MetaCyc_GJCN_573_MONOMER, MetaCyc_GJCN_250_MONOMER, MetaCyc_GJCN_659_MONOMER, CHY_2698, MetaCyc_GJCN_2696_MONOMER, CHY_2557, CHY_0489, MetaCyc_GJCN_2556_MONOMER, CHY_1456, MetaCyc_GJCN_1455_MONOMER, CHY_1455, MetaCyc_GJCN_1454_MONOMER, CHY_0793, CHY_0794, CHY_0795, CHY_0733, MetaCyc_GJCN_796_MONOMER, MetaCyc_GJCN_733_MONOMER, MetaCyc_GJCN_793_MONOMER, MetaCyc_GJCN_794_MONOMER, MetaCyc_GJCN_795_MONOMER, CHY_0034, CHY_0085, CHY_0690, CHY_0691, CHY_0735, CHY_0736, CHY_1824, CHY_1825, CHY_2194, CHY_1362, MetaCyc_GJCN_1361_MONOMER, CHY_1223, CHY_1226, CHY_1222, CHY_0927, CHY_0929, CHY_0930, CHY_1042, MetaCyc_GJCN_1041_MONOMER, CHY_0713, CHY_1144, MetaCyc_GJCN_444_MONOMER, MetaCyc_GJCN_2697_MONOMER